Alternate Carbon Metabolism in an organism or community that the file does not name
Subsystem of SRR9222049.asm1 (Gibbons-Lab/2021_microbiome_course_data), a genome-scale metabolic model of an organism or community that the file does not name. It holds 102 reactions and 68 genes.
The model file names no subsystems; reactions are grouped by the subsystem or pathway that their identifiers have in BiGG, VMH, KEGG or MetaCyc, so a group may be only a fragment of its pathway.

- (S)-Propane-1,2-diol [extracellular space] <-> (S)-Propane-1,2-diol [cytosol]. S-Propane-1,2-diol facilitated transport, encoded by k141_44_20.
- H+ + L-Lactaldehyde + NADH <-> (S)-Propane-1,2-diol + NAD+ in the cytosol. Lacaldehyde reductase (S-propane-1,2-diol forming) (EC 1.1.1.77), encoded by k141_14_12 or k141_14_8 or k141_4_45.
- 2-dehydro-3-deoxy-D-arabinonate <-> Glycolaldehyde + Pyruvate in the cytosol. 2-dehydro-3-deoxy-D-arabinonate Aldolase, encoded by k141_49_122.
- 5-Dehydro-D-gluconate + H+ + NADPH -> D-Gluconate + NADP+ in the cytosol. 5-dehydro-D-gluconate reductase (EC 1.1.1.69), encoded by k141_20_10.
- 1,4-alpha-D-glucan -> Maltohexaose in the cytosol. Alpha-amylase, encoded by k141_28_87.
- Maltose + Maltohexaose -> D-Glucose + Maltoheptaose in the cytosol. Amylomaltase (maltohexaose) (EC 2.4.1.25), encoded by k141_24_71.
- H2O + Maltoheptaose -> D-Glucose + Maltohexaose in the cytosol. Maltodextrin glucosidase (maltoheptaose) (EC 3.2.1.20), encoded by k141_23_49 or k141_4_35.
- H2O + Maltohexaose -> D-Glucose + Maltopentaose in the cytosol. Maltodextrin glucosidase (maltohexaose) (EC 3.2.1.20), encoded by k141_23_49 or k141_4_35.
- Maltose + Maltopentaose -> D-Glucose + Maltohexaose in the cytosol. Amylomaltase (maltopentaose) (EC 2.4.1.25), encoded by k141_24_71.
- Maltohexaose + Phosphate <-> D-Glucose 1-phosphate + Maltopentaose in the cytosol. Maltodextrin phosphorylase (maltohexaose) (EC 2.4.1.1), encoded by k141_24_72.
- Maltopentaose + Phosphate <-> D-Glucose 1-phosphate + Maltotetraose in the cytosol. Maltodextrin phosphorylase (maltopentaose) (EC 2.4.1.1), encoded by k141_24_72.
- Maltoheptaose + Phosphate <-> D-Glucose 1-phosphate + Maltohexaose in the cytosol. Maltodextrin phosphorylase (maltoheptaose) (EC 2.4.1.1), encoded by k141_24_72.
- D-Glucose 1-phosphate <-> D-Glucose 6-phosphate in the cytosol. Phosphoglucomutase (EC 5.4.2.2, 5.4.2.5, 5.4.2.8), encoded by k141_20_5 or k141_49_49 or k141_50_115.
- Maltose + Maltotetraose -> D-Glucose + Maltopentaose in the cytosol. Amylomaltase (maltotetraose) (EC 2.4.1.25), encoded by k141_24_71.
- H2O + Maltopentaose -> D-Glucose + Maltotetraose in the cytosol. Maltodextrin glucosidase (maltopentaose) (EC 3.2.1.20, 3.2.1.74), encoded by k141_23_49 or k141_4_35.
- H2O + Maltotetraose -> D-Glucose + Maltotriose in the cytosol. Maltodextrin glucosidase (maltotetraose), encoded by k141_23_49 or k141_4_35.
- Maltose + Maltotriose -> D-Glucose + Maltotetraose in the cytosol. Amylomaltase (maltotriose) (EC 2.4.1.25), encoded by k141_24_71.
- H2O + Maltotriose -> D-Glucose + Maltose in the cytosol. Maltodextrin glucosidase (maltotriose) (EC 3.2.1.20), encoded by k141_23_49 or k141_4_35 or k141_4_36.
- Trehalose <-> Maltose in the cytosol. Maltose trehalose isomerase (EC 5.4.99.16), encoded by k141_4_35.
- 1,4-alpha-D-glucan -> Maltohexaose in the periplasm. Alpha-amylase (periplasm), encoded by k141_23_49.
- Arbutin 6-phosphate + H2O -> D-Glucose 6-phosphate + Hydroquinone in the cytosol. Arbutin 6-phosphate glucohydrolase (EC 3.2.1.86), encoded by k141_4_65.
- N-acetylmuramate 6-phosphate + H2O -> N-Acetyl-D-glucosamine 6-phosphate + D-Lactate in the cytosol. N-acetylmuramate 6-phosphate hydrolase (EC 4.2.1.126), no gene assigned.
- N-Acetyl-D-glucosamine 6-phosphate + H2O -> Acetate + D-Glucosamine 6-phosphate in the cytosol. N-acetylglucosamine-6-phosphate deacetylase (EC 3.5.1.25), encoded by k141_8_39.
- D-Glucosamine 6-phosphate + H2O -> D-Fructose 6-phosphate + Ammonium in the cytosol. Glucosamine-6-phosphate deaminase (EC 3.5.99.6), encoded by k141_50_72.
- Allulose 6-phosphate <-> D-Fructose 6-phosphate in the cytosol. Allulose 6-phosphate epimerase (EC 5.1.3.-), encoded by k141_30_106.
- D-Fructose 6-phosphate + H2O -> D-Fructose + Phosphate in the cytosol. D-fructose 6-phosphate phosphatase, encoded by k141_20_5 or k141_44_16 or k141_4_72.
- ATP + D-Fructose -> ADP + D-Fructose 6-phosphate + H+ in the cytosol. Hexokinase (D-fructose:ATP) (EC 2.7.1.1, 2.7.1.4), encoded by k141_45_17 or k141_4_1.
- D-Mannitol 1-phosphate + NAD+ <-> D-Fructose 6-phosphate + H+ + NADH in the cytosol. Mannitol-1-phosphate 5-dehydrogenase (EC 1.1.1.17), no gene assigned.
- D-Mannose 6-phosphate <-> D-Fructose 6-phosphate in the cytosol. Mannose-6-phosphate isomerase (EC 5.3.1.8), encoded by k141_40_3.
- NAD+ + D-Sorbitol 6-phosphate <-> D-Fructose 6-phosphate + H+ + NADH in the cytosol. Sorbitol-6-phosphate dehydrogenase (EC 1.1.1.140), encoded by k141_51_38.
- N-Acetyl-D-mannosamine 6-phosphate <-> N-Acetyl-D-glucosamine 6-phosphate in the cytosol. N-acetylmannosamine 6-phosphate epimerase (EC 5.1.3.9), encoded by k141_14_15.
- N-Acetylneuraminate -> N-Acetyl-D-mannosamine + Pyruvate in the cytosol. N-Acetylneuraminate lyase (EC 4.1.3.3), encoded by k141_14_21.
- N-Acetyl-D-mannosamine + ATP -> N-Acetyl-D-mannosamine 6-phosphate + ADP + H+ in the cytosol. N-acetyl-D-mannosamine kinase (EC 2.7.1.60), encoded by k141_13_22.
- Methanol + NAD+ <-> Formaldehyde + H+ + NADH in the cytosol. Alcohol dehydrogenase (methanol) (EC 1.1.1.244), encoded by k141_14_12 or k141_4_45.
- Butanol + NAD+ <-> Butanal + H+ + NADH in the cytosol. Alcohol dehydrogenase (butanol) (EC 1.1.1.-), encoded by k141_14_8.
- Butanal + H2O + NAD+ -> Butyrate (n-C4:0) + 2 H+ + NADH in the cytosol. Aldehyde dehydrogenase (butanal, NAD), no gene assigned.
- H2O + NAD+ + Phenylacetaldehyde <-> 2 H+ + NADH + Phenylacetic acid in the cytosol. Aldehyde dehydrogenase (phenylacetaldehyde, NAD) (EC 1.2.1.39, 1.2.1.5), no gene assigned.
- H2O + NADP+ + Propanal -> 2 H+ + NADPH + Propionate (n-C3:0) in the cytosol. Aldehyde dehydrogenase (propanal, NADP), encoded by k141_8_20.
- ADP + Propanoyl phosphate <-> ATP + Propionate (n-C3:0) in the cytosol. Propionate kinase (EC 2.7.2.15), encoded by k141_45_107.
- D-Allose + ATP -> ADP + D-Allose 6-phosphate + H+ in the cytosol. Allose kinase (EC 2.7.1.55), no gene assigned.
- D-Allose 6-phosphate <-> Allulose 6-phosphate in the cytosol. Allose 6-phosphate isomerase (EC 5.3.1.6), encoded by k141_28_122.
- L-Arginine + H2O -> L-Citrulline + Ammonium in the cytosol. Arginine deiminase (EC 3.5.3.6), encoded by k141_50_65.
- L-ascorbate-6-phosphate + H2O -> 3-keto-L-gulonate-6-phosphate + H+ in the cytosol. L-ascorbate 6-phosphate lactonase (EC 3.1.1.-), no gene assigned.
- 3-keto-L-gulonate-6-phosphate + H+ -> CO2 + L-Xylulose 5-phosphate in the cytosol. 3-keto-L-gulonate 6-phosphate decarboxylase (EC 4.1.1.85), no gene assigned.
- L-Xylulose 5-phosphate -> L-Ribulose 5-phosphate in the cytosol. L-xylulose 5-phosphate 3-epimerase (EC 5.-.-.-, 5.1.3.22), no gene assigned.
- L-Ribulose 5-phosphate <-> D-Xylulose 5-phosphate in the cytosol. L-ribulose-phosphate 4-epimerase (EC 5.1.3.4), encoded by k141_30_106.
- 6-Phospho-beta-D-glucosyl-(1,4)-D-glucose + H2O -> D-Glucose 6-phosphate + D-Glucose in the cytosol. 6-phospho-beta-glucosidase, encoded by k141_4_65.
- Diacetylchitobiose-6-phosphate + H2O -> N-Acetyl-D-glucosamine 6-phosphate + N-Acetyl-D-glucosamine in the cytosol. Diacetylchitobiose-6-phosphate hydrolase, no gene assigned.
- 2,5-diketo-D-gluconate + H+ + NADPH -> 2-Dehydro-L-gulonate + NADP+ in the cytosol. 2,5-diketo-D-gluconate reductase, encoded by k141_8_41.
- 2-Dehydro-L-gulonate + H+ + NADH -> L-Idonate + NAD+ in the cytosol. 2-dehydro-L-gulonate reductase (NADH), no gene assigned.
- 5-Dehydro-D-gluconate + H+ + NADH <-> L-Idonate + NAD+ in the cytosol. L-idonate 5-dehydrogenase (EC 1.1.1.264, 1.1.1.366), encoded by k141_16_21.
- ATP + Deoxyribose -> 2-Deoxy-D-ribose 5-phosphate + ADP + H+ in the cytosol. Deoxyribokinase (EC 2.7.1.15), no gene assigned.
- 2-Deoxy-D-ribose 5-phosphate -> Acetaldehyde + Glyceraldehyde 3-phosphate in the cytosol. Deoxyribose-phosphate aldolase (EC 4.1.2.4), encoded by k141_28_158.
- Acetaldehyde + H2O + NADP+ -> Acetate + 2 H+ + NADPH in the cytosol. Aldehyde dehydrogenase (acetaldehyde, NADP) (EC 1.2.1.-, 1.2.1.4, 1.2.1.5), encoded by k141_8_20.
- Glyceraldehyde 3-phosphate + H2O -> D-Glyceraldehyde + Phosphate in the cytosol. Glyceraldehyde-3-phosphate phosphatase, encoded by k141_28_67.
- D-Glyceraldehyde + H+ + NADH <-> Glycerol + NAD+ in the cytosol. Alcohol dehydrogenase (glycerol) (EC 1.1.1.21, 1.1.1.72), encoded by k141_14_12 or k141_14_8 or k141_16_21 or k141_4_45 or k141_8_20.
- Glycerol + NAD+ -> Dihydroxyacetone + H+ + NADH in the cytosol. Glycerol dehydrogenase (EC 1.1.1.6), encoded by k141_45_165.
- Dihydroxyacetone + Phosphoenolpyruvate -> Dihydroxyacetone phosphate + Pyruvate in the cytosol. Dihydroxyacetone phosphotransferase (EC 2.7.1.121), encoded by k141_50_87 or (k141_50_86 and k141_50_87).
- Dihydroxyacetone phosphate + H2O -> Dihydroxyacetone + Phosphate in the cytosol. Alkaline phosphatase (EC 3.1.3.1, 3.1.3.2), encoded by k141_20_5.
- Glycerol 3-phosphate + NADP+ <-> Dihydroxyacetone phosphate + H+ + NADPH in the cytosol. Glycerol-3-phosphate dehydrogenase (NADP) (EC 1.1.1.94), encoded by k141_32_3.
- D-Tagatose 1,6-biphosphate <-> Dihydroxyacetone phosphate + Glyceraldehyde 3-phosphate in the cytosol. Tagatose-bisphosphate aldolase (EC 4.1.2.40), encoded by k141_28_124 or k141_29_10.
- ATP + Glycerol -> ADP + Glycerol 3-phosphate + H+ in the cytosol. Glycerol kinase (EC 2.7.1.30), encoded by k141_51_39.
- Glycerol 3-phosphate + H2O -> Glycerol + Phosphate in the cytosol. Glycerol-3-phosphatase (EC 3.1.3.2, 3.1.3.21), encoded by k141_28_139 or k141_4_72.
- 2-Deoxy-D-ribose 1-phosphate <-> 2-Deoxy-D-ribose 5-phosphate in the cytosol. Phosphopentomutase 2 (deoxyribose) (EC 5.4.2.7), encoded by k141_51_15.
- D-Fructose 1-phosphate + H2O -> D-Fructose + Phosphate in the cytosol. D-fructose 1-phosphate phosphatase, encoded by k141_20_5 or k141_44_16 or k141_4_72.
- H2O + Sucrose 6-phosphate -> D-Fructose + D-Glucose 6-phosphate in the cytosol. Beta-fructofuranosidase (EC 3.2.1.26), encoded by k141_33_35.
- ATP + D-Fructose 1-phosphate -> ADP + D-Fructose 1,6-bisphosphate + H+ in the cytosol. Fructose-1-phosphate kinase (EC 2.7.1.56), encoded by k141_13_13 or k141_28_123.
- Glycerol 2-phosphate + H2O -> Glycerol + Phosphate in the cytosol. Glycerol-2-phosphate phosphatase (EC 3.1.3.19), encoded by k141_50_145.
- H2O + Melibiose -> D-Galactose + D-Glucose in the cytosol. A-galactosidase (melibiose) (EC 3.2.1.22), encoded by k141_23_49 or k141_28_60.
- ATP + D-Galactose <-> ADP + Alpha-D-Galactose 1-phosphate + H+ in the cytosol. Galactokinase (EC 2.7.1.6), encoded by k141_28_66 or k141_30_27.
- Galactitol 1-phosphate + NAD+ <-> H+ + NADH + D-Tagatose 6-phosphate in the cytosol. Galactitol-1-phosphate dehydrogenase (EC 1.1.1.251), encoded by k141_16_21 or k141_4_45 or k141_8_20.
- ATP + D-Tagatose 6-phosphate -> ADP + H+ + D-Tagatose 1,6-biphosphate in the cytosol. Phosphofructokinase (EC 2.7.1.11, 2.7.1.144, 2.7.1.56), encoded by k141_13_13 or k141_50_133.
- 6-Phospho-D-gluconate + H2O -> D-Gluconate + Phosphate in the cytosol. Phosphogluconate phosphatase, encoded by k141_20_5 or k141_28_67.
- (3S)-3-Hydroxyadipyl-CoA + NAD+ <-> H+ + NADH + 3-Oxoadipyl-CoA in the cytosol. 3-hydroxyadipyl-CoA dehydrogenase (NAD+) (EC 1.1.1.157, 1.1.1.35), no gene assigned.
- Hydroxypyruvate <-> 2-Hydroxy-3-oxopropanoate in the cytosol. Hydroxypyruvate isomerase (EC 5.3.1.22), no gene assigned.
- H+ + Hydroxypyruvate + NADH -> (R)-Glycerate + NAD+ in the cytosol. Hydroxypyruvate reductase (NADH) (EC 1.1.1.26, 1.1.1.29, 1.1.1.81), encoded by k141_49_32.
- 5-Dehydro-D-gluconate + H+ + NADPH -> L-Idonate + NADP+ in the cytosol. L-indonate 5-dehydrogenase (NADP) (EC 1.1.1.264), encoded by k141_16_21.
- H2O + Lactose -> D-Galactose + D-Glucose in the cytosol. B-galactosidase (EC 3.2.1.108, 3.2.1.23), encoded by k141_37_9.
- D-Malate + NAD+ -> CO2 + NADH + Pyruvate in the cytosol. Malate decarboxylating oxidoreductase (decarboxylating) (EC 1.1.1.83), encoded by k141_49_13.
- H2O + 2(alpha-D-Mannosyl-6-phosphate)-D-glycerate -> (R)-Glycerate + D-Mannose 6-phosphate in the cytosol. 2-O-alpha-mannosyl-6-phosphate-D-glycerate hydrolase (EC 3.2.1.170), encoded by k141_45_16.
- H2O + D-Mannose 6-phosphate -> D-Mannose + Phosphate in the cytosol. Mannose 6-phosphate phosphatase, encoded by k141_28_67 or k141_44_16 or k141_4_72.
- ATP + D-Mannose -> ADP + H+ + D-Mannose 6-phosphate in the cytosol. Hexokinase (D-mannose:ATP) (EC 2.7.1.1, 2.7.1.7), encoded by k141_14_22 or k141_45_17.
- D-Mannose 1-phosphate <-> D-Mannose 6-phosphate in the cytosol. Phosphomannomutase (EC 5.4.2.8), encoded by k141_49_49 or k141_50_115.
- FAD + Isovaleryl-CoA <-> 3-Methylbut-2-enoyl-CoA + FADH2 in the cytosol. 3-Methylbutanoyl-CoA:(acceptor) 2,3-oxidoreductase (EC 1.3.8.4, 1.3.8.7, 1.3.99.10), no gene assigned.
- H+ + (S)-Methylmalonyl-CoA -> CO2 + Propanoyl-CoA in the cytosol. Methylmalonyl-CoA decarboxylase (EC 4.1.1.41, 4.1.1.9), no gene assigned.
- Phosphate + Propanoyl-CoA -> CoA + Propanoyl phosphate in the cytosol. Phosphate acetyltransferase (EC 2.3.1.222, 2.3.1.8), encoded by k141_49_46.
- 2-Oxobutanoate + CoA -> Formate + Propanoyl-CoA in the cytosol. 2-Oxobutanoate formate lyase (EC 2.3.1.54), encoded by k141_25_13 or k141_30_15 or (k141_25_13 and k141_30_15).
- 2-Phosphoglycolate + H2O -> Glycolate + Phosphate in the cytosol. Phosphoglycolate phosphatase (EC 3.1.3.18), encoded by k141_28_67.
- Glycolate + Menaquinone 8 -> Glyoxylate + Menaquinol 8 in the cytosol. Glycolate oxidase, no gene assigned.
- 2-Demethylmenaquinone 8 + Glycolate -> 2-Demethylmenaquinol 8 + Glyoxylate in the cytosol. Glycolate oxidase, no gene assigned.
- H+ + D-Lactaldehyde + NADPH -> (R)-Propane-1,2-diol + NADP+ in the cytosol. Propane-1,2-diol:NADP+ 1-oxidoreductase (EC 1.1.1), encoded by k141_8_41.
- Alpha-D-Ribose 1-phosphate <-> Alpha-D-Ribose 5-phosphate in the cytosol. Phosphopentomutase (EC 5.4.2.2, 5.4.2.7), encoded by k141_49_49 or k141_50_115 or k141_51_15.
- H2O + Alpha-D-Ribose 5-phosphate -> Phosphate + D-Ribose in the cytosol. Ribose 5-phosphate phosphatase, encoded by k141_20_5 or k141_28_139 or k141_44_16 or k141_4_72.
- ATP + D-Ribose -> ADP + H+ + Alpha-D-Ribose 5-phosphate in the cytosol. Ribokinase (EC 2.7.1.15), encoded by k141_16_42.
- H2O + Sucrose -> D-Fructose + D-Glucose in the cytosol. Sucrose hydrolyzing enzyme (EC 2.4.1.10, 2.4.1.4, 2.4.1.9, 3.2.1.10, 3.2.1.20, 3.2.1.26, 3.2.1.48), encoded by k141_33_35 or k141_4_3 or k141_4_35.
- ATP + D-Tagatose-1-phosphate -> ADP + 3 H+ + D-Tagatose 1,6-biphosphate in the cytosol. D Tagatose 1 phosphate kinase, encoded by k141_13_13.
- H2O + Alpha,alpha'-Trehalose 6-phosphate -> D-Glucose 6-phosphate + D-Glucose in the cytosol. Trehalose-6-phosphate hydrolase (EC 3.2.1.122, 3.2.1.93), encoded by k141_4_35.
- UDPglucose <-> UDPgalactose in the cytosol. UDPglucose 4-epimerase (EC 5.1.3.2), encoded by k141_28_36 or k141_28_69.
- Gamma-glutamyl-gamma-butyraldehyde + H2O + NADP+ <-> Gamma-glutamyl-gamma aminobutyric acid + 2 H+ + NADPH in the cytosol. Gamma-glutamyl-gamma aminobutyric acid dehydrogenase (EC 1.2.1.-), no gene assigned.
- Gamma-glutamyl-gamma aminobutyric acid + H2O -> 4-Aminobutanoate + L-Glutamate in the cytosol. Gamma-glutamyl-gamma-aminobutyric acid hydrolase (EC 3.5.1.94), encoded by k141_32_4 or k141_45_174.
- ATP + L-Glutamate + Putrescine -> ADP + Gamma-glutamyl-putrescine + H+ + Phosphate in the cytosol. Gamma glutamyl putrescine synthase (EC 6.3.1.11), encoded by k141_30_92.
- Gamma-glutamyl-putrescine + H2O + O2 -> Gamma-glutamyl-gamma-butyraldehyde + Hydrogen peroxide + Ammonium in the cytosol. Gamma glutamyl putrescine oxidase, no gene assigned.